One subsystem of Model Exported from COBRA Toolbox (hongzhonglu/yeast_GEM_multi_omics_analysis), a genome-scale metabolic model of Saccharomyces cerevisiae S288C: 11 reactions and 54 genes.

1. ATP synthase
   ADP + 3 H+ + phosphate -> ATP + 2 H+ + H2O  (cytoplasm)
   Genes: ATP8 [Q0080] and ATP6 [Q0085] and OLI1 [Q0130] and ATP1 [YBL099W] and ATP3 [YBR039W] and ATP16 [YDL004W] and ATP5 [YDR298C] and ATP17 [YDR377W] and ATP2 [YJR121W] and ATP7 [YKL016C] and ATP14 [YLR295C] and ATP18 [YML081C-A] and ATP4 [YPL078C] and ATP15 [YPL271W] and TIM11 [YDR322C-A] and ATP20 [YPR020W] and ATP19 [YOL077W-A]

2. inorganic diphosphatase
   diphosphate + H2O -> H+ + 2 phosphate  (cytoplasm)
   Genes: IPP1 [YBR011C]

3. inorganic diphosphatase
   diphosphate + H2O -> H+ + 2 phosphate  (cytoplasm)
   Genes: PPA2 [YMR267W]

4. NADH dehydrogenase, cytosolic/mitochondrial
   H+ + NADH + ubiquinone-6 -> NAD + ubiquinol-6  (cytoplasm)
   Genes: NDE2 [YDL085W] or NDE1 [YMR145C]

5. NADH:ubiquinone oxidoreductase
   H+ + NADH + ubiquinone-6 -> NAD + ubiquinol-6  (cytoplasm)
   Genes: NDI1 [YML120C]

6. polyphosphate phosphohydrolase, v
   H2O + polyphosphate <-> H+ + 2 phosphate  (cytoplasm)
   Genes: PPX1 [YHR201C] or PPN1 [YDR452W]
   Note: Volatile esters and polyphosphate curation (PR #337)

7. polyphosphate phosphohydrolase, m
   H2O + polyphosphate <-> H+ + 2 phosphate  (cytoplasm)
   Genes: PPX1 [YHR201C] or PPN1 [YDR452W]
   Note: Volatile esters and polyphosphate curation (PR #337)

8. polyphosphate phosphohydrolase, n
   H2O + polyphosphate <-> H+ + 2 phosphate  (cytoplasm)
   Genes: PPX1 [YHR201C] or PPN1 [YDR452W]
   Note: Volatile esters and polyphosphate curation (PR #337)

9. ferrocytochrome-c:oxygen oxidoreductase
   ferrocytochrome c + 1.266 H+ + 0.25 oxygen -> ferricytochrome c + 0.633 H+ + 0.5 H2O  (cytoplasm)
   Genes: (COX1 [Q0045] and COX2 [Q0250] and COX3 [Q0275] and COX9 [YDL067C] and CYC7 [YEL039C] and COX4 [YGL187C] and COX13 [YGL191W] and COX6 [YHR051W] and COX5B [YIL111W] and COX12 [YLR038C] and COX8 [YLR395C] and COX7 [YMR256C]) or (COX1 [Q0045] and COX2 [Q0250] and COX3 [Q0275] and COX9 [YDL067C] and CYC7 [YEL039C] and COX4 [YGL187C] and COX13 [YGL191W] and COX6 [YHR051W] and COX12 [YLR038C] and COX8 [YLR395C] and COX7 [YMR256C] and COX5A [YNL052W]) or (COX1 [Q0045] and COX2 [Q0250] and COX3 [Q0275] and COX9 [YDL067C] and COX4 [YGL187C] and COX13 [YGL191W] and COX6 [YHR051W] and COX5B [YIL111W] and CYC1 [YJR048W] and COX12 [YLR038C] and COX8 [YLR395C] and COX7 [YMR256C]) or (COX1 [Q0045] and COX2 [Q0250] and COX3 [Q0275] and COX9 [YDL067C] and COX4 [YGL187C] and COX13 [YGL191W] and COX6 [YHR051W] and CYC1 [YJR048W] and COX12 [YLR038C] and COX8 [YLR395C] and COX7 [YMR256C] and COX5A [YNL052W]) or (COX1 [Q0045] and COX2 [Q0250] and COX3 [Q0275] and COX9 [YDL067C] and COX23 [YHR116W] and COX20 [YDR231C] and COX18 [YGR062C] and COX16 [YJL003W] and COX11 [YPL132W] and COX19 [YLL018C-A])
   Note: MetaNetX ID curated (PR #220)

10. ubiquinol:ferricytochrome c reductase
   2 ferricytochrome c + 1.266 H+ + ubiquinol-6 -> 2 ferrocytochrome c + 2.532 H+ + ubiquinone-6  (cytoplasm)
   Genes: (COB [Q0105] and COR1 [YBL045C] and QCR7 [YDR529C] and RIP1 [YEL024W] and CYC7 [YEL039C] and QCR6 [YFR033C] and QCR9 [YGR183C] and QCR10 [YHR001W-A] and QCR8 [YJL166W] and CYT1 [YOR065W] and QCR2 [YPR191W]) or (COB [Q0105] and COR1 [YBL045C] and QCR7 [YDR529C] and RIP1 [YEL024W] and QCR6 [YFR033C] and QCR9 [YGR183C] and QCR10 [YHR001W-A] and QCR8 [YJL166W] and CYC1 [YJR048W] and CYT1 [YOR065W] and QCR2 [YPR191W])

11. thiosulfate:ferricytochrome-c oxidoreductase
   2 ferricytochrome c + 2 thiosulfate <-> 2 ferrocytochrome c + tetrathionate  (cytoplasm)
   Note: added after the Biolog update (PR #149); R00029;tetrathionate_S Source | MetaNetX ID curated (PR #220) | KEGG ID curated (PR #220) | model.S(2597,3743) curated (PR #222) | model.S(2598,3743) curated (PR #222)

Genes: ATP8, ATP6, OLI1, ATP1, ATP3, ATP16, ATP5, ATP17, ATP2, ATP7, ATP14, ATP18, ATP4, ATP15, TIM11, ATP20, ATP19, COX1, COX2, COX3, COX9, CYC7, COX4, COX13, COX6, COX5B, COX12, COX8, COX7, COX5A, CYC1, COX23, COX20, COX18, COX16, COX11, COX19, COB, COR1, QCR7, RIP1, QCR6, QCR9, QCR10, QCR8, CYT1, QCR2, IPP1, PPA2, NDE2, NDE1, NDI1, PPX1, PPN1

Subsystem: Oxidative phosphorylation